One subsystem of iEaed (maureencarey/paradigm), a genome-scale metabolic model of an organism or community that the file does not name: 5 reactions.
The model file names no subsystems; reactions are grouped by the subsystem or pathway that their identifiers have in BiGG, VMH, KEGG or MetaCyc, so a group may be only a fragment of its pathway.

- ATP + CoA + Octadecadienoate n C182 => AMP + Octadecynoyl CoA n C182CoA + Diphosphate in the cytoplasm. Fatty acid  CoA ligase  octadecynoate, no gene assigned. MetaNetX MNXR99174.
- 3-Oxoacyl-CoA + CoA => Acetyl-CoA + Acyl-CoA in the cytoplasm. KATp (EC 2.3.1.16), no gene assigned. Rhea 21564, 21567; KEGG R00391; MetaNetX MNXR100928.
- Acetyl-CoA + Carboxybiotin-carboxyl-carrier protein + H+ => Holo-[carboxylase] + Malonyl CoA in the cytoplasm. Acetyl-CoA carboxylase (biotin-dependent) (EC 6.4.1.2), no gene assigned. KEGG R04386; MetaNetX MNXR95220.
- ATP + Holo-[carboxylase] + Bicarbonate => ADP + Carboxybiotin-carboxyl-carrier protein + H+ + Phosphate in the cytoplasm. Biotin carboxylase (EC 6.4.1.1, 6.3.4.14), no gene assigned. KEGG R04385; MetaNetX MNXR96330.
- Dodecanoate (n-C12:0) + 4 H+ + Malonyl CoA + 3 NADPH + O2 => CO2 + CoA + 3 H2O + 3 NADP+ + Tetradecenoate (n-C14:1) in the cytoplasm. Fatty acid synthase  n C141, no gene assigned. MetaNetX MNXR99394.

Subsystem: Fatty acid biosynthesis